Path2Models BMID000000141142: Galactose metabolism
Organism: Corallococcus coralloides (strain ATCC 25202 / DSM 2259 / NBRC 100086 / M2)
11 reactions and 14 genes.
The model assigns no subsystems; reactions are grouped by the KEGG pathway of their KEGG reaction, so a group may be only a fragment of its pathway. Arrows are two-way because the pipeline did not curate directions.

reaction | equation | compartment | EC | gene rule | PMID
MNXR34277_i: alpha-D-Glucose 1-phosphate 1,6-phosphomutase | alpha-D-glucose 6-phosphate(2-) <=> alpha-D-glucose 1-phosphate(2-) | intracellular | 5.4.2.10, 5.4.2.2, 5.4.2.5, 5.4.2.6, 5.4.2.8 | COCOR_02542 or COCOR_07094 | -
MNXR37123_i: UTP:alpha-D-glucose-1-phosphate uridylyltransferase | H(+) + diphosphate(3-) + UDP-D-glucose(2-) <=> H(+) + UTP (3-) + alpha-D-glucose 1-phosphate(2-) | intracellular | 2.7.7.9 | COCOR_01327 or COCOR_02912 | -
MNXR59464_i: UTP:D-Tagatose 6-phosphate 1-phosphotransferase | 2 H(+) + D-tagatose 1,6-bisphosphate + UDP <=> UTP (3-) + D-tagatofuranose 6-phosphate(2-) | intracellular | 2.7.1.11 | COCOR_03924 or COCOR_06991 | -
MNXR4173_i: ATP:D-tagatose-6-phosphate 1-phosphotransferase | H(+) + D-tagatose 1,6-bisphosphate + ADP <=> ATP + D-tagatofuranose 6-phosphate(2-) | intracellular | 2.7.1.11, 2.7.1.144, 2.7.1.145, 2.7.1.56 | COCOR_03924 or COCOR_06991 | -
MNXR59463_i: CTP:D-Tagatose 6-phosphate 1-phosphotransferase | 2 H(+) + D-tagatose 1,6-bisphosphate + CDP <=> CTP(3-) + D-tagatofuranose 6-phosphate(2-) | intracellular | 2.7.1.11 | COCOR_03924 or COCOR_06991 | -
MNXR59465_i: ITP:D-Tagatose 6-phosphate 1-phosphotransferase | 2 H(+) + D-tagatose 1,6-bisphosphate + IDP <=> ITP(3-) + D-tagatofuranose 6-phosphate(2-) | intracellular | 2.7.1.11 | COCOR_03924 or COCOR_06991 | -
MNXR14890_i: ATP:alpha-D-glucose 6-phosphotransferase | H(+) + alpha-D-glucose 6-phosphate(2-) + ADP <=> ATP + alpha-D-glucose | intracellular | 2.7.1.1, 2.7.1.2 | COCOR_00984 or COCOR_07093 | -
MNXR14892_i: alpha-D-Glucose 6-phosphate phosphohydrolase | H2O + alpha-D-glucose 6-phosphate(2-) <=> phosphate + alpha-D-glucose | intracellular | 3.1.3.9 | COCOR_00984 or COCOR_07093 | -
MNXR55928_i: sucrose glucohydrolase | sucrose + H2O <=> beta-D-fructofuranose + D-glucopyranose | intracellular | 3.2.1.10, 3.2.1.20, 3.2.1.26, 3.2.1.48 | COCOR_02331 | -
MNXR55998_i: UDP-glucose 4-epimerase | UDP-D-glucose(2-) <=> UDP-alpha-D-galactose | intracellular | 5.1.3.2 | COCOR_01686 or COCOR_01974 or COCOR_03913 or COCOR_04535 | -
MNXR32659_i: ATP:D-galactose 1-phosphotransferase | H(+) + alpha-D-galactose 1-phosphate(2-) + ADP <=> ATP + D-galactopyranose | intracellular | 2.7.1.6 | COCOR_02904 | -